# Metabolic pathways - Haemophilus parahaemolyticus (part 3 of 6)
KEGG pathway hpaa01100
Organism: Haemophilus parahaemolyticus (Prokaryotes > Bacteria > other Gammaproteobacteria > Haemophilus)
Projected from a reference pathway through KEGG orthologs, so not all of it need apply to this organism.

Molybdenum cofactor biosynthesis, GTP => molybdenum cofactor (module M00880, complete in this genome):
Step 4: Molybdopterin <=> Adenylated molybdopterin. ATP + Molybdopterin <=> Diphosphate + Adenylated molybdopterin (R09726, EC 2.7.7.75). Catalysed by molybdopterin adenylyltransferase: E5Q53_04800.
Step 5: Adenylated molybdopterin <=> Molybdoenzyme molybdenum cofactor. Adenylated molybdopterin + Molybdate <=> Molybdoenzyme molybdenum cofactor + AMP + H2O (R09735, EC 2.10.1.1). Catalysed by molybdopterin molybdotransferase: moeA (E5Q53_02335).

Adenine ribonucleotide biosynthesis, IMP => ADP,ATP (module M00049, complete in this genome):
Step 1: IMP <=> N6-(1,2-Dicarboxyethyl)-AMP. GTP + IMP + L-Aspartate <=> GDP + Orthophosphate + N6-(1,2-Dicarboxyethyl)-AMP (R01135, EC 6.3.4.4). Catalysed by adenylosuccinate synthase: purA (E5Q53_07850).
Step 2: N6-(1,2-Dicarboxyethyl)-AMP <=> AMP. N6-(1,2-Dicarboxyethyl)-AMP <=> Fumarate + AMP (R01083, EC 4.3.2.2). Catalysed by adenylosuccinate lyase: purB, E5Q53_06685.
Step 3: AMP <=> ADP. ATP + AMP <=> 2 ADP (R00127, EC 2.7.4.3). Catalysed by adenylate kinase: E5Q53_07285.
Step 4: ADP <=> ATP. ATP + NDP <=> ADP + Nucleoside triphosphate (R00331, EC 2.7.4.6). Catalysed by nucleoside-diphosphate kinase: E5Q53_07995.

CMP-KDO biosynthesis, ribulose-5P => CMP-KDO (module M00063, complete in this genome):
Step 1: D-Ribulose 5-phosphate <=> D-Arabinose 5-phosphate. D-Arabinose 5-phosphate <=> D-Ribulose 5-phosphate (R01530, EC 5.3.1.13). Catalysed by arabinose-5-phosphate isomerase: E5Q53_07010.
Step 2: D-Arabinose 5-phosphate <=> 3-Deoxy-D-manno-octulosonate 8-phosphate. 3-Deoxy-D-manno-octulosonate 8-phosphate + Orthophosphate <=> Phosphoenolpyruvate + D-Arabinose 5-phosphate + H2O (R03254, EC 2.5.1.55). Catalysed by 2-dehydro-3-deoxyphosphooctonate aldolase (KDO 8-P synthase): kdsA (E5Q53_02050).
Step 3: 3-Deoxy-D-manno-octulosonate 8-phosphate <=> 3-Deoxy-D-manno-octulosonate. 3-Deoxy-D-manno-octulosonate 8-phosphate + H2O <=> 3-Deoxy-D-manno-octulosonate + Orthophosphate (R03350, EC 3.1.3.45). Catalysed by 3-deoxy-D-manno-octulosonate 8-phosphate phosphatase (KDO 8-P phosphatase): E5Q53_07545.
Step 4: 3-Deoxy-D-manno-octulosonate <=> CMP-3-deoxy-D-manno-octulosonate. CTP + 3-Deoxy-D-manno-octulosonate <=> Diphosphate + CMP-3-deoxy-D-manno-octulosonate (R03351, EC 2.7.7.38). Catalysed by 3-deoxy-manno-octulosonate cytidylyltransferase (CMP-KDO synthetase): kdsB (E5Q53_09355).

Galactose degradation, Leloir pathway, galactose => alpha-D-glucose-1P (module M00632, complete in this genome):
Step 1: D-Galactose <=> alpha-D-Galactose (R10619, EC 5.1.3.3). Catalysed by aldose 1-epimerase: E5Q53_08940.
Step 2: alpha-D-Galactose <=> alpha-D-Galactose 1-phosphate. ATP + alpha-D-Galactose <=> ADP + alpha-D-Galactose 1-phosphate (R01092, EC 2.7.1.6). Catalysed by galactokinase: galK (E5Q53_08945).
Step 3: alpha-D-Galactose 1-phosphate + UDP-glucose <=> UDP-alpha-D-galactose + D-Glucose 1-phosphate. UDP-glucose + alpha-D-Galactose 1-phosphate <=> D-Glucose 1-phosphate + UDP-alpha-D-galactose (R00955, EC 2.7.7.12). Catalysed by UDPglucose--hexose-1-phosphate uridylyltransferase: galT (E5Q53_08950).
Step 4: UDP-alpha-D-galactose <=> UDP-glucose. UDP-glucose <=> UDP-alpha-D-galactose (R00291, EC 5.1.3.2). Catalysed by UDP-glucose 4-epimerase: galE (E5Q53_08455).

Leucine biosynthesis, 2-oxoisovalerate => 2-oxoisocaproate (module M00432, complete in this genome):
Step 1: 3-Methyl-2-oxobutanoic acid + Acetyl-CoA <=> alpha-Isopropylmalate. alpha-Isopropylmalate + CoA <=> Acetyl-CoA + 3-Methyl-2-oxobutanoic acid + H2O (R01213, EC 2.3.3.13). Catalysed by 2-isopropylmalate synthase: leuA (E5Q53_03225).
Step 2: alpha-Isopropylmalate => (2R,3S)-3-Isopropylmalate. alpha-Isopropylmalate <=> 2-Isopropylmaleate + H2O (R03968, EC 4.2.1.33). Catalysed by 3-isopropylmalate/(R)-2-methylmalate dehydratase large subunit: leuC (E5Q53_03060); 3-isopropylmalate/(R)-2-methylmalate dehydratase small subunit: leuD (E5Q53_03065). Then: (2R,3S)-3-Isopropylmalate <=> 2-Isopropylmaleate + H2O (R04001, EC 4.2.1.33). Catalysed by 3-isopropylmalate/(R)-2-methylmalate dehydratase large subunit: leuC; 3-isopropylmalate/(R)-2-methylmalate dehydratase small subunit: leuD.
Step 3: (2R,3S)-3-Isopropylmalate <=> 4-Methyl-2-oxopentanoate. (2R,3S)-3-Isopropylmalate + NAD+ <=> (2S)-2-Isopropyl-3-oxosuccinate + NADH + H+ (R04426, EC 1.1.1.85). Catalysed by 3-isopropylmalate dehydrogenase: leuB (E5Q53_08770). Then: 4-Methyl-2-oxopentanoate + CO2 <=> (2S)-2-Isopropyl-3-oxosuccinate (R01652). Non-enzymatic.

Fatty acid biosynthesis, initiation (module M00082, complete in this genome):
Step 1: Acetyl-CoA <=> Malonyl-CoA. ATP + Acetyl-CoA + HCO3- <=> ADP + Orthophosphate + Malonyl-CoA (R00742, EC 6.4.1.2). Catalysed by acetyl-CoA carboxylase, biotin carboxylase subunit: accC (E5Q53_06480); acetyl-CoA carboxylase carboxyl transferase subunit alpha: accA (E5Q53_04705); acetyl-CoA carboxylase carboxyl transferase subunit beta: accD (E5Q53_09475); acetyl-CoA carboxylase biotin carboxyl carrier protein: E5Q53_06475.
Step 2: Malonyl-CoA <=> Malonyl-[acyl-carrier protein]. Malonyl-CoA + Acyl-carrier protein <=> CoA + Malonyl-[acyl-carrier protein] (R01626, EC 2.3.1.39). Catalysed by [acyl-carrier-protein] S-malonyltransferase: fabD (E5Q53_04565).
Step 3: From the substrate of step 1: Acetyl-CoA <=> Acetyl-[acyl-carrier protein]. Reaction R01624. No gene is listed for this step.
Step 4: Acetyl-[acyl-carrier protein] + Malonyl-[acyl-carrier protein] <=> Acetoacetyl-[acp]. Reaction R04355 (fabB), as in step 1 of module M00083.
  Alternative to steps 3-4: Acetyl-CoA + Malonyl-[acyl-carrier protein] <=> Acetoacetyl-[acp]. Acetyl-CoA + Malonyl-[acyl-carrier protein] <=> Acetoacetyl-[acp] + CoA + CO2 (R10707, EC 2.3.1.180). Catalysed by 3-oxoacyl-[acyl-carrier-protein] synthase III: E5Q53_04170.

Glycogen biosynthesis, glucose-1P => glycogen/starch (module M00854, complete in this genome):
Step 1: D-Glucose 1-phosphate <=> UDP-glucose. UTP + D-Glucose 1-phosphate <=> Diphosphate + UDP-glucose (R00289, EC 2.7.7.9). Catalysed by UTP--glucose-1-phosphate uridylyltransferase: galU (E5Q53_01680).
Step 2: UDP-glucose <=> Amylose. Reaction R00292. No gene is listed for this step.
Step 3: From the substrate of step 1: D-Glucose 1-phosphate <=> ADP-glucose. ATP + D-Glucose 1-phosphate <=> Diphosphate + ADP-glucose (R00948, EC 2.7.7.27). Catalysed by glucose-1-phosphate adenylyltransferase: glgC (E5Q53_02825).
Step 4: ADP-glucose <=> Amylose. ADP-glucose + Amylose <=> ADP + Amylose (R02421, EC 2.4.1.21). Catalysed by starch synthase: glgA (E5Q53_02830).
Step 5: Amylose <=> Starch (R02110, EC 2.4.1.18). Catalysed by 1,4-alpha-glucan branching enzyme: glgB (E5Q53_02810).

Lipoic acid biosynthesis, plants and bacteria, octanoyl-ACP => dihydrolipoyl-E2/H (module M00881, complete in this genome):
Step 1: Octanoyl-[acp] <=> [Lipoyl-carrier protein E2]-N6-octanoyl-L-lysine. Octanoyl-[acp] + Lipoyl-carrier protein E2 <=> [Lipoyl-carrier protein E2]-N6-octanoyl-L-lysine + Acyl-carrier protein (R12427, EC 2.3.1.181). Catalysed by lipoyl(octanoyl) transferase: lipB (E5Q53_05805).
Step 2: [Lipoyl-carrier protein E2]-N6-octanoyl-L-lysine <=> Enzyme N6-(dihydrolipoyl)lysine. [Lipoyl-carrier protein E2]-N6-octanoyl-L-lysine + [Fe-S] cluster scaffold protein carrying a [4Fe-4S]2+ cluster + 2 S-Adenosyl-L-methionine + 2 Reduced [2Fe-2S] ferredoxin + 8 H+ <=> Enzyme N6-(dihydrolipoyl)lysine + [Fe-S] cluster scaffold protein + 2 Hydrogen sulfide + 4 Fe2+ + 2 L-Methionine + 2 5'-Deoxyadenosine + 2 Oxidized [2Fe-2S] ferredoxin (R12423, EC 2.8.1.8). Catalysed by lipoyl synthase: lipA (E5Q53_05810).
Step 3: From the substrate of step 1: Octanoyl-[acp] <=> [Glycine cleavage system H]-N6-octanoyl-L-lysine. Octanoyl-[acp] + Glycine cleavage system H <=> [Glycine cleavage system H]-N6-octanoyl-L-lysine + Acyl-carrier protein (R12428, EC 2.3.1.181). Catalysed by lipoyl(octanoyl) transferase: lipB.
Step 4: [Glycine cleavage system H]-N6-octanoyl-L-lysine <=> Dihydrolipoylprotein. [Glycine cleavage system H]-N6-octanoyl-L-lysine + [Fe-S] cluster scaffold protein carrying a [4Fe-4S]2+ cluster + 2 S-Adenosyl-L-methionine + 2 Reduced [2Fe-2S] ferredoxin + 8 H+ <=> Dihydrolipoylprotein + [Fe-S] cluster scaffold protein + 2 Hydrogen sulfide + 4 Fe2+ + 2 L-Methionine + 2 5'-Deoxyadenosine + 2 Oxidized [2Fe-2S] ferredoxin (R12424, EC 2.8.1.8). Catalysed by lipoyl synthase: lipA.

Thiamine salvage pathway, HMP/HET => TMP (module M00899, complete in this genome):
Step 1: 5-(2-Hydroxyethyl)-4-methylthiazole <=> 4-Methyl-5-(2-phosphooxyethyl)thiazole. ATP + 5-(2-Hydroxyethyl)-4-methylthiazole <=> ADP + 4-Methyl-5-(2-phosphooxyethyl)thiazole (R04448, EC 2.7.1.50). Catalysed by hydroxyethylthiazole kinase: thiM (E5Q53_09025).
Step 2: New starting compound: 4-Amino-5-hydroxymethyl-2-methylpyrimidine <=> 4-Amino-2-methyl-5-(phosphooxymethyl)pyrimidine. ATP + 4-Amino-5-hydroxymethyl-2-methylpyrimidine <=> ADP + 4-Amino-2-methyl-5-(phosphooxymethyl)pyrimidine (R03471, EC 2.7.1.49). Catalysed by hydroxymethylpyrimidine/phosphomethylpyrimidine kinase: thiD (E5Q53_09020).
Step 3: 4-Amino-2-methyl-5-(phosphooxymethyl)pyrimidine <=> 4-Amino-5-hydroxymethyl-2-methylpyrimidine diphosphate. ATP + 4-Amino-2-methyl-5-(phosphooxymethyl)pyrimidine <=> ADP + 4-Amino-5-hydroxymethyl-2-methylpyrimidine diphosphate (R04509, EC 2.7.4.7). Catalysed by hydroxymethylpyrimidine/phosphomethylpyrimidine kinase: thiD.
Step 4: 4-Amino-5-hydroxymethyl-2-methylpyrimidine diphosphate + 4-Methyl-5-(2-phosphooxyethyl)thiazole <=> Thiamin monophosphate. 4-Amino-5-hydroxymethyl-2-methylpyrimidine diphosphate + 4-Methyl-5-(2-phosphooxyethyl)thiazole <=> Diphosphate + Thiamin monophosphate (R03223, EC 2.5.1.3). Catalysed by thiamine-phosphate pyrophosphorylase: E5Q53_09015.

Serine biosynthesis, glycerate-3P => serine (module M00020, complete in this genome):
Step 1: 3-Phospho-D-glycerate <=> 3-Phosphonooxypyruvate. 3-Phospho-D-glycerate + NAD+ <=> 3-Phosphonooxypyruvate + NADH + H+ (R01513, EC 1.1.1.95). Catalysed by D-3-phosphoglycerate dehydrogenase / 2-oxoglutarate reductase: serA (E5Q53_04345).
Step 2: 3-Phosphonooxypyruvate <=> O-Phospho-L-serine. O-Phospho-L-serine + 2-Oxoglutarate <=> 3-Phosphonooxypyruvate + L-Glutamate (R04173, EC 2.6.1.52). Catalysed by phosphoserine aminotransferase: serC (E5Q53_01935).
Step 3: O-Phospho-L-serine <=> L-Serine. O-Phospho-L-serine + H2O <=> L-Serine + Orthophosphate (R00582, EC 3.1.3.3). Catalysed by phosphoserine phosphatase: serB (E5Q53_08150).

Proline biosynthesis, glutamate => proline (module M00015, complete in this genome):
Step 1: L-Glutamate <=> L-Glutamyl 5-phosphate. ATP + L-Glutamate <=> ADP + L-Glutamyl 5-phosphate (R00239, EC 2.7.2.11). Catalysed by glutamate 5-kinase: proB (E5Q53_02075).
Step 2: L-Glutamyl 5-phosphate <=> L-Glutamate 5-semialdehyde. L-Glutamate 5-semialdehyde + Orthophosphate + NADP+ <=> L-Glutamyl 5-phosphate + NADPH + H+ (R03313, EC 1.2.1.41). Catalysed by glutamate-5-semialdehyde dehydrogenase: proA (E5Q53_07005).
Step 3: L-Glutamate 5-semialdehyde <=> (S)-1-Pyrroline-5-carboxylate. L-Glutamate 5-semialdehyde <=> (S)-1-Pyrroline-5-carboxylate + H2O (R03314). Non-enzymatic.
Step 4: (S)-1-Pyrroline-5-carboxylate <=> L-Proline. L-Proline + NADP+ <=> (S)-1-Pyrroline-5-carboxylate + NADPH + H+ (R01251, EC 1.5.1.2). Catalysed by pyrroline-5-carboxylate reductase: E5Q53_02100.

Phosphatidylethanolamine (PE) biosynthesis, PA => PS => PE (module M00093, complete in this genome):
Step 1: Phosphatidate <=> CDP-diacylglycerol. CTP + Phosphatidate <=> Diphosphate + CDP-diacylglycerol (R01799, EC 2.7.7.41). Catalysed by phosphatidate cytidylyltransferase: E5Q53_07905.
Step 2: CDP-diacylglycerol <=> Phosphatidylserine. CDP-diacylglycerol + L-Serine <=> CMP + Phosphatidylserine (R01800, EC 2.7.8.8). Catalysed by CDP-diacylglycerol---serine O-phosphatidyltransferase: pssA (E5Q53_03825).
Step 3: Phosphatidylserine <=> Phosphatidylethanolamine. Phosphatidylserine <=> Phosphatidylethanolamine + CO2 (R02055, EC 4.1.1.65). Catalysed by phosphatidylserine decarboxylase: psd (E5Q53_06415).

Arginine biosynthesis, ornithine => arginine (module M00844, complete in this genome):
Step 1: Carbamoyl phosphate + L-Ornithine <=> L-Citrulline. Carbamoyl phosphate + L-Ornithine <=> Orthophosphate + L-Citrulline (R01398, EC 2.1.3.3). Catalysed by ornithine carbamoyltransferase: E5Q53_04490.
Step 2: L-Citrulline + L-Aspartate <=> N-(L-Arginino)succinate. ATP + L-Citrulline + L-Aspartate <=> AMP + Diphosphate + N-(L-Arginino)succinate (R01954, EC 6.3.4.5). Catalysed by argininosuccinate synthase: argG (E5Q53_01980).
Step 3: N-(L-Arginino)succinate <=> L-Arginine + Fumarate. N-(L-Arginino)succinate <=> Fumarate + L-Arginine (R01086, EC 4.3.2.1). Catalysed by argininosuccinate lyase: argH (E5Q53_07735).

Cysteine biosynthesis, serine => cysteine (module M00021, complete in this genome):
Step 1: L-Serine <=> O-Acetyl-L-serine. L-Serine + Acetyl-CoA <=> O-Acetyl-L-serine + CoA (R00586, EC 2.3.1.30). Catalysed by serine O-acetyltransferase: cysE (E5Q53_07020).
Step 2: O-Acetyl-L-serine + Hydrogen sulfide <=> L-Cysteine. O-Acetyl-L-serine + Hydrogen sulfide <=> L-Cysteine + Acetate (R00897, EC 2.5.1.47). Catalysed by cysteine synthase: cysK (E5Q53_02360).

Phosphate acetyltransferase-acetate kinase pathway, acetyl-CoA => acetate (module M00579, complete in this genome):
Step 1: Acetyl-CoA <=> Acetyl phosphate. Acetyl-CoA + Orthophosphate <=> CoA + Acetyl phosphate (R00230, EC 2.3.1.8). Catalysed by phosphate acetyltransferase: E5Q53_00430.
Step 2: Acetyl phosphate <=> Acetate. ATP + Acetate <=> ADP + Acetyl phosphate (R00315, EC 2.7.2.1). Catalysed by acetate kinase: E5Q53_00425.

beta-Oxidation (module M00087, partly present):
Step 1: Palmitoyl-CoA <=> trans-Hexadec-2-enoyl-CoA. Reaction R01279. No gene is listed for this step.
Step 2: trans-Hexadec-2-enoyl-CoA <=> (S)-3-Hydroxyhexadecanoyl-CoA. (S)-3-Hydroxyhexadecanoyl-CoA <=> trans-Hexadec-2-enoyl-CoA + H2O (R04738, EC 4.2.1.17). Catalysed by 3-hydroxyacyl-CoA dehydrogenase / enoyl-CoA hydratase / 3-hydroxybutyryl-CoA epimerase: E5Q53_02760.
Step 3: (S)-3-Hydroxyhexadecanoyl-CoA <=> 3-Oxopalmitoyl-CoA. (S)-3-Hydroxyhexadecanoyl-CoA + NAD+ <=> 3-Oxopalmitoyl-CoA + NADH + H+ (R04737, EC 1.1.1.35). Catalysed by 3-hydroxyacyl-CoA dehydrogenase / enoyl-CoA hydratase / 3-hydroxybutyryl-CoA epimerase: E5Q53_02760.
Step 4: 3-Oxopalmitoyl-CoA <=> Tetradecanoyl-CoA + Acetyl-CoA. Tetradecanoyl-CoA + Acetyl-CoA <=> CoA + 3-Oxopalmitoyl-CoA (R03991, EC 2.3.1.16). Catalysed by acetyl-CoA acyltransferase: E5Q53_02755.
Step 5: Tetradecanoyl-CoA <=> trans-Tetradec-2-enoyl-CoA. Reaction R03990. No gene is listed for this step.
Step 6: trans-Tetradec-2-enoyl-CoA <=> (S)-3-Hydroxytetradecanoyl-CoA. (S)-3-Hydroxytetradecanoyl-CoA <=> trans-Tetradec-2-enoyl-CoA + H2O (R04740, EC 4.2.1.17). Catalysed by 3-hydroxyacyl-CoA dehydrogenase / enoyl-CoA hydratase / 3-hydroxybutyryl-CoA epimerase: E5Q53_02760.
Step 7: (S)-3-Hydroxytetradecanoyl-CoA <=> 3-Oxotetradecanoyl-CoA. (S)-3-Hydroxytetradecanoyl-CoA + NAD+ <=> 3-Oxotetradecanoyl-CoA + NADH (R04739, EC 1.1.1.35). Catalysed by 3-hydroxyacyl-CoA dehydrogenase / enoyl-CoA hydratase / 3-hydroxybutyryl-CoA epimerase: E5Q53_02760.
Step 8: 3-Oxotetradecanoyl-CoA <=> Lauroyl-CoA + Acetyl-CoA. Lauroyl-CoA + Acetyl-CoA <=> CoA + 3-Oxotetradecanoyl-CoA (R03858, EC 2.3.1.16). Catalysed by acetyl-CoA acyltransferase: E5Q53_02755.
Step 9: Lauroyl-CoA <=> 2-trans-Dodecenoyl-CoA. Reaction R03857. No gene is listed for this step.
Step 10: 2-trans-Dodecenoyl-CoA <=> (S)-3-Hydroxydodecanoyl-CoA. (S)-3-Hydroxydodecanoyl-CoA <=> 2-trans-Dodecenoyl-CoA + H2O (R04170, EC 4.2.1.17). Catalysed by 3-hydroxyacyl-CoA dehydrogenase / enoyl-CoA hydratase / 3-hydroxybutyryl-CoA epimerase: E5Q53_02760.
Step 11: (S)-3-Hydroxydodecanoyl-CoA <=> 3-Oxododecanoyl-CoA. (S)-3-Hydroxydodecanoyl-CoA + NAD+ <=> 3-Oxododecanoyl-CoA + NADH + H+ (R04741, EC 1.1.1.35). Catalysed by 3-hydroxyacyl-CoA dehydrogenase / enoyl-CoA hydratase / 3-hydroxybutyryl-CoA epimerase: E5Q53_02760.
Step 12: 3-Oxododecanoyl-CoA <=> Decanoyl-CoA + Acetyl-CoA. Decanoyl-CoA + Acetyl-CoA <=> CoA + 3-Oxododecanoyl-CoA (R04742, EC 2.3.1.16). Catalysed by acetyl-CoA acyltransferase: E5Q53_02755.
Step 13: Decanoyl-CoA <=> trans-Dec-2-enoyl-CoA. Reaction R04754. No gene is listed for this step.
Step 14: trans-Dec-2-enoyl-CoA <=> (S)-Hydroxydecanoyl-CoA. (S)-Hydroxydecanoyl-CoA <=> trans-Dec-2-enoyl-CoA + H2O (R04744, EC 4.2.1.17). Catalysed by 3-hydroxyacyl-CoA dehydrogenase / enoyl-CoA hydratase / 3-hydroxybutyryl-CoA epimerase: E5Q53_02760.
Step 15: (S)-Hydroxydecanoyl-CoA <=> 3-Oxodecanoyl-CoA. Reaction R04743. No gene is listed for this step.
Step 16: 3-Oxodecanoyl-CoA <=> Octanoyl-CoA + Acetyl-CoA. Octanoyl-CoA + Acetyl-CoA <=> CoA + 3-Oxodecanoyl-CoA (R03778, EC 2.3.1.16). Catalysed by acetyl-CoA acyltransferase: E5Q53_02755.
Step 17: Octanoyl-CoA <=> trans-Oct-2-enoyl-CoA. Reaction R03777. No gene is listed for this step.
Step 18: trans-Oct-2-enoyl-CoA <=> (S)-3-Hydroxyoctanoyl-CoA. (S)-3-Hydroxyoctanoyl-CoA <=> trans-Oct-2-enoyl-CoA + H2O (R04746, EC 4.2.1.17). Catalysed by 3-hydroxyacyl-CoA dehydrogenase / enoyl-CoA hydratase / 3-hydroxybutyryl-CoA epimerase: E5Q53_02760.
Step 19: (S)-3-Hydroxyoctanoyl-CoA <=> 3-Oxooctanoyl-CoA. (S)-3-Hydroxyoctanoyl-CoA + NAD+ <=> 3-Oxooctanoyl-CoA + NADH + H+ (R04745, EC 1.1.1.35). Catalysed by 3-hydroxyacyl-CoA dehydrogenase / enoyl-CoA hydratase / 3-hydroxybutyryl-CoA epimerase: E5Q53_02760.
Step 20: 3-Oxooctanoyl-CoA <=> Hexanoyl-CoA + Acetyl-CoA. Hexanoyl-CoA + Acetyl-CoA <=> CoA + 3-Oxooctanoyl-CoA (R04747, EC 2.3.1.16). Catalysed by acetyl-CoA acyltransferase: E5Q53_02755.
Step 21: Hexanoyl-CoA <=> trans-Hex-2-enoyl-CoA. Reaction R04751. No gene is listed for this step.
Step 22: trans-Hex-2-enoyl-CoA <=> (S)-Hydroxyhexanoyl-CoA. (S)-Hydroxyhexanoyl-CoA <=> trans-Hex-2-enoyl-CoA + H2O (R04749, EC 4.2.1.17). Catalysed by 3-hydroxyacyl-CoA dehydrogenase / enoyl-CoA hydratase / 3-hydroxybutyryl-CoA epimerase: E5Q53_02760.
Step 23: (S)-Hydroxyhexanoyl-CoA <=> 3-Oxohexanoyl-CoA. (S)-Hydroxyhexanoyl-CoA + NAD+ <=> 3-Oxohexanoyl-CoA + NADH + H+ (R04748, EC 1.1.1.35). Catalysed by 3-hydroxyacyl-CoA dehydrogenase / enoyl-CoA hydratase / 3-hydroxybutyryl-CoA epimerase: E5Q53_02760.
Step 24: 3-Oxohexanoyl-CoA <=> Butanoyl-CoA + Acetyl-CoA. Acetyl-CoA + Butanoyl-CoA <=> CoA + 3-Oxohexanoyl-CoA (R01177, EC 2.3.1.16). Catalysed by acetyl-CoA acyltransferase: E5Q53_02755.
Step 25: Butanoyl-CoA <=> Crotonoyl-CoA. Reaction R01175. No gene is listed for this step.
Step 26: Crotonoyl-CoA <=> (S)-3-Hydroxybutanoyl-CoA. (S)-3-Hydroxybutanoyl-CoA <=> Crotonoyl-CoA + H2O (R03026, EC 4.2.1.17). Catalysed by 3-hydroxyacyl-CoA dehydrogenase / enoyl-CoA hydratase / 3-hydroxybutyryl-CoA epimerase: E5Q53_02760.
Step 27: (S)-3-Hydroxybutanoyl-CoA <=> Acetoacetyl-CoA. (S)-3-Hydroxybutanoyl-CoA + NAD+ <=> Acetoacetyl-CoA + NADH + H+ (R01975, EC 1.1.1.35). Catalysed by 3-hydroxyacyl-CoA dehydrogenase / enoyl-CoA hydratase / 3-hydroxybutyryl-CoA epimerase: E5Q53_02760.
Step 28: Acetoacetyl-CoA <=> Acetyl-CoA. 2 Acetyl-CoA <=> CoA + Acetoacetyl-CoA (R00238, EC 2.3.1.16). Catalysed by acetyl-CoA acyltransferase: E5Q53_02755.

Glycolysis (Embden-Meyerhof pathway), glucose => pyruvate (module M00001, partly present):
Step 1: alpha-D-Glucose <=> alpha-D-Glucose 6-phosphate. Reaction R01786 or R02189 or R09085. No gene is listed for this step.
Step 2: alpha-D-Glucose 6-phosphate <=> D-Fructose 6-phosphate. Reaction R13199 (E5Q53_03445), as in step 9 of module M00004.
Step 3: D-Fructose 6-phosphate <=> D-Fructose 1,6-bisphosphate. ATP + D-Fructose 6-phosphate <=> ADP + D-Fructose 1,6-bisphosphate (R00756, EC 2.7.1.11). Catalysed by 6-phosphofructokinase 1: pfkA (E5Q53_08480).
Step 4: D-Fructose 1,6-bisphosphate <=> Glycerone phosphate + D-Glyceraldehyde 3-phosphate. Reaction R01068 (fbaA), as in step 7 of module M00003.
Step 5: Glycerone phosphate <=> D-Glyceraldehyde 3-phosphate. Reaction R01015 (tpiA), as in step 6 of module M00003.
Step 6: D-Glyceraldehyde 3-phosphate <=> 3-Phospho-D-glyceroyl phosphate. Reaction R01061 (gap), as in step 5 of module M00003.
Step 7: 3-Phospho-D-glyceroyl phosphate <=> 3-Phospho-D-glycerate. Reaction R01512 (E5Q53_04505), as in step 4 of module M00003.
Step 8: 3-Phospho-D-glycerate <=> 2-Phospho-D-glycerate. Reaction R01518 (E5Q53_02525), as in step 3 of module M00003.
Step 9: 2-Phospho-D-glycerate <=> Phosphoenolpyruvate. Reaction R00658 (eno), as in step 2 of module M00003.
Step 10: Phosphoenolpyruvate <=> Pyruvate. ATP + Pyruvate <=> ADP + Phosphoenolpyruvate (R00200, EC 2.7.1.40). Catalysed by pyruvate kinase: pyk (E5Q53_09285).

Riboflavin biosynthesis, plants and bacteria, GTP => riboflavin/FMN/FAD (module M00125, partly present):
Step 1: GTP <=> 2,5-Diamino-6-(5-phospho-D-ribosylamino)pyrimidin-4(3H)-one. GTP + 4 H2O <=> Formate + 2,5-Diamino-6-(5-phospho-D-ribosylamino)pyrimidin-4(3H)-one + 2 Orthophosphate (R00425, EC 3.5.4.25). Catalysed by 3,4-dihydroxy 2-butanone 4-phosphate synthase / GTP cyclohydrolase II: E5Q53_08595.
Step 2: 2,5-Diamino-6-(5-phospho-D-ribosylamino)pyrimidin-4(3H)-one <=> 5-Amino-6-(5'-phosphoribosylamino)uracil. 2,5-Diamino-6-(5-phospho-D-ribosylamino)pyrimidin-4(3H)-one + H2O <=> 5-Amino-6-(5'-phosphoribosylamino)uracil + Ammonia (R03459, EC 3.5.4.26). Catalysed by diaminohydroxyphosphoribosylaminopyrimidine deaminase / 5-amino-6-(5-phosphoribosylamino)uracil reductase: ribD (E5Q53_08580).
Step 3: 5-Amino-6-(5'-phosphoribosylamino)uracil <=> 5-Amino-6-(5'-phospho-D-ribitylamino)uracil. 5-Amino-6-(5'-phospho-D-ribitylamino)uracil + NADP+ <=> 5-Amino-6-(5'-phosphoribosylamino)uracil + NADPH + H+ (R03458, EC 1.1.1.193). Catalysed by diaminohydroxyphosphoribosylaminopyrimidine deaminase / 5-amino-6-(5-phosphoribosylamino)uracil reductase: ribD.
Step 4: 5-Amino-6-(5'-phospho-D-ribitylamino)uracil <=> 5-Amino-6-(1-D-ribitylamino)uracil. Reaction R07280. No gene is listed for this step.
Step 5: New starting compound: D-Ribulose 5-phosphate <=> L-3,4-Dihydroxybutan-2-one 4-phosphate. D-Ribulose 5-phosphate <=> L-3,4-Dihydroxybutan-2-one 4-phosphate + Formate (R07281, EC 4.1.99.12). Catalysed by 3,4-dihydroxy 2-butanone 4-phosphate synthase / GTP cyclohydrolase II: E5Q53_08595.
Step 6: 5-Amino-6-(1-D-ribitylamino)uracil + L-3,4-Dihydroxybutan-2-one 4-phosphate <=> 6,7-Dimethyl-8-(D-ribityl)lumazine. 5-Amino-6-(1-D-ribitylamino)uracil + L-3,4-Dihydroxybutan-2-one 4-phosphate <=> 6,7-Dimethyl-8-(D-ribityl)lumazine + 2 H2O + Orthophosphate (R04457, EC 2.5.1.78). Catalysed by 6,7-dimethyl-8-ribityllumazine synthase: E5Q53_08600.
Step 7: 6,7-Dimethyl-8-(D-ribityl)lumazine <=> Riboflavin. 2 6,7-Dimethyl-8-(D-ribityl)lumazine <=> Riboflavin + 5-Amino-6-(1-D-ribitylamino)uracil (R00066, EC 2.5.1.9). Catalysed by riboflavin synthase: ribE (E5Q53_08585).
Step 8: Riboflavin <=> FMN. ATP + Riboflavin <=> ADP + FMN (R00549, EC 2.7.1.26). Catalysed by riboflavin kinase / FMN adenylyltransferase: ribF (E5Q53_03815).
Step 9: FMN <=> FAD. ATP + FMN <=> Diphosphate + FAD (R00161, EC 2.7.7.2). Catalysed by riboflavin kinase / FMN adenylyltransferase: ribF.

Deoxyribonucleotide biosynthesis, ADP/GDP/CDP/UDP => dATP/dGTP/dCTP/dUTP (module M00053, partly present):
Step 1: ADP <=> dADP. dADP + Thioredoxin disulfide + H2O <=> Thioredoxin + ADP (R02017, EC 1.17.4.1). Catalysed by ribonucleoside-diphosphate reductase alpha chain: E5Q53_02460.
Step 2: dADP <=> dATP. ATP + dADP <=> ADP + dATP (R01137, EC 2.7.4.6). Catalysed by nucleoside-diphosphate kinase: E5Q53_07995.
Step 3: New starting compound: GDP <=> dGDP. dGDP + Thioredoxin disulfide + H2O <=> GDP + Thioredoxin (R02019, EC 1.17.4.1). Catalysed by ribonucleoside-diphosphate reductase alpha chain: E5Q53_02460.
Step 4: dGDP <=> dGTP. ATP + dGDP <=> ADP + dGTP (R01857, EC 2.7.4.6). Catalysed by nucleoside-diphosphate kinase: E5Q53_07995.
Step 5: New starting compound: CDP <=> dCDP. dCDP + Thioredoxin disulfide + H2O <=> Thioredoxin + CDP (R02024, EC 1.17.4.1). Catalysed by ribonucleoside-diphosphate reductase alpha chain: E5Q53_02460.
Step 6: dCDP <=> dCTP. ATP + dCDP <=> ADP + dCTP (R02326, EC 2.7.4.6). Catalysed by nucleoside-diphosphate kinase: E5Q53_07995.
Step 7: New starting compound: UDP <=> dUDP. dUDP + Thioredoxin disulfide + H2O <=> Thioredoxin + UDP (R02018, EC 1.17.4.1). Catalysed by ribonucleoside-diphosphate reductase alpha chain: E5Q53_02460.
Step 8: dUDP <=> dUTP. ATP + dUDP <=> ADP + dUTP (R02331, EC 2.7.4.6). Catalysed by nucleoside-diphosphate kinase: E5Q53_07995.

Menaquinone biosynthesis, chorismate (+ polyprenyl-PP) => menaquinol (module M00116, partly present):
Step 1: Chorismate <=> Isochorismate (R01717, EC 5.4.4.2). Catalysed by menaquinone-specific isochorismate synthase: E5Q53_02490.
Step 2: Isochorismate <=> 2-Succinyl-5-enolpyruvyl-6-hydroxy-3-cyclohexene-1-carboxylate. Isochorismate + 2-Oxoglutarate <=> 2-Succinyl-5-enolpyruvyl-6-hydroxy-3-cyclohexene-1-carboxylate + CO2 (R08165, EC 2.2.1.9). Catalysed by 2-succinyl-5-enolpyruvyl-6-hydroxy-3-cyclohexene-1-carboxylate synthase: E5Q53_07440.
Step 3: 2-Succinyl-5-enolpyruvyl-6-hydroxy-3-cyclohexene-1-carboxylate <=> (1R,6R)-6-Hydroxy-2-succinylcyclohexa-2,4-diene-1-carboxylate. 2-Succinyl-5-enolpyruvyl-6-hydroxy-3-cyclohexene-1-carboxylate <=> (1R,6R)-6-Hydroxy-2-succinylcyclohexa-2,4-diene-1-carboxylate + Pyruvate (R08166, EC 4.2.99.20). Catalysed by 2-succinyl-6-hydroxy-2,4-cyclohexadiene-1-carboxylate synthase: menH (E5Q53_07435).
Step 4: (1R,6R)-6-Hydroxy-2-succinylcyclohexa-2,4-diene-1-carboxylate <=> 2-Succinylbenzoate. 2-Succinylbenzoate + H2O <=> (1R,6R)-6-Hydroxy-2-succinylcyclohexa-2,4-diene-1-carboxylate (R04031, EC 4.2.1.113). Catalysed by o-succinylbenzoate synthase: menC (E5Q53_08835).
Step 5: 2-Succinylbenzoate <=> 2-Succinylbenzoyl-CoA. ATP + 2-Succinylbenzoate + CoA <=> AMP + Diphosphate + 2-Succinylbenzoyl-CoA (R04030, EC 6.2.1.26). Catalysed by o-succinylbenzoate---CoA ligase: menE (E5Q53_00900).
Step 6: 2-Succinylbenzoyl-CoA <=> 1,4-Dihydroxy-2-naphthoyl-CoA. 2-Succinylbenzoyl-CoA <=> 1,4-Dihydroxy-2-naphthoyl-CoA + H2O (R07263, EC 4.1.3.36). Catalysed by naphthoate synthase: menB (E5Q53_06515).
Step 7: 1,4-Dihydroxy-2-naphthoyl-CoA <=> 1,4-Dihydroxy-2-naphthoate. 1,4-Dihydroxy-2-naphthoyl-CoA + H2O <=> 1,4-Dihydroxy-2-naphthoate + CoA (R07262, EC 3.1.2.28). Catalysed by 1,4-dihydroxy-2-naphthoyl-CoA hydrolase: E5Q53_04720.
Step 8: 1,4-Dihydroxy-2-naphthoate + all-trans-Polyprenyl diphosphate <=> Demethylmenaquinol. all-trans-Polyprenyl diphosphate + 1,4-Dihydroxy-2-naphthoate <=> Demethylmenaquinol + Diphosphate + CO2 (R10757, EC 2.5.1.74). Catalysed by 1,4-dihydroxy-2-naphthoate polyprenyltransferase: E5Q53_04310.
Step 9: Demethylmenaquinol <=> Menaquinol. Reaction R09736. No gene is listed for this step.

C5 isoprenoid biosynthesis, non-mevalonate pathway (module M00096, partly present):
Step 1: D-Glyceraldehyde 3-phosphate + Pyruvate <=> 1-Deoxy-D-xylulose 5-phosphate. Pyruvate + D-Glyceraldehyde 3-phosphate <=> 1-Deoxy-D-xylulose 5-phosphate + CO2 (R05636, EC 2.2.1.7). Catalysed by 1-deoxy-D-xylulose-5-phosphate synthase: E5Q53_09160.
Step 2: 1-Deoxy-D-xylulose 5-phosphate <=> 2-C-Methyl-D-erythritol 4-phosphate. 2-C-Methyl-D-erythritol 4-phosphate + NADP+ <=> 1-Deoxy-D-xylulose 5-phosphate + NADPH + H+ (R05688, EC 1.1.1.267). Catalysed by 1-deoxy-D-xylulose-5-phosphate reductoisomerase: ispC (E5Q53_02040).
Step 3: 2-C-Methyl-D-erythritol 4-phosphate <=> 4-(Cytidine 5'-diphospho)-2-C-methyl-D-erythritol. 2-C-Methyl-D-erythritol 4-phosphate + CTP <=> 4-(Cytidine 5'-diphospho)-2-C-methyl-D-erythritol + Diphosphate (R05633, EC 2.7.7.60). Catalysed by 2-C-methyl-D-erythritol 4-phosphate cytidylyltransferase: ispD (E5Q53_09310).
Step 4: 4-(Cytidine 5'-diphospho)-2-C-methyl-D-erythritol <=> 2-Phospho-4-(cytidine 5'-diphospho)-2-C-methyl-D-erythritol. 4-(Cytidine 5'-diphospho)-2-C-methyl-D-erythritol + ATP <=> 2-Phospho-4-(cytidine 5'-diphospho)-2-C-methyl-D-erythritol + ADP (R05634, EC 2.7.1.148). Catalysed by 4-diphosphocytidyl-2-C-methyl-D-erythritol kinase: ispE (E5Q53_01180).
Step 5: 2-Phospho-4-(cytidine 5'-diphospho)-2-C-methyl-D-erythritol <=> 2-C-Methyl-D-erythritol 2,4-cyclodiphosphate. 2-Phospho-4-(cytidine 5'-diphospho)-2-C-methyl-D-erythritol <=> 2-C-Methyl-D-erythritol 2,4-cyclodiphosphate + CMP (R05637, EC 4.6.1.12). Catalysed by 2-C-methyl-D-erythritol 2,4-cyclodiphosphate synthase: ispF (E5Q53_09305).
